Lactobacillus casei LOCK919 (Tjmoutinho/Lactobacillus): Streptomycin biosynthesis
Organism: Lacticaseibacillus casei LOCK919
8 reactions and 8 genes.
The model file names no subsystems; reactions are grouped by the subsystem or pathway that their identifiers have in BiGG, VMH, KEGG or MetaCyc, so a group may be only a fragment of its pathway.

reaction | equation | compartment | EC | gene rule | PMID
rxn01675_c: dTTP:alpha-D-glucose-1-phosphate thymidylyltransferase | Glucose-1-phosphate + TTP <-> PPi + dTDPglucose | cytosol | 2.7.7.24 | 1318635_._3_._peg_._2161 | -
rxn01997_c: dTDPglucose 4,6-hydro-lyase | dTDPglucose -> H2O + dTDP-4-oxo-6-deoxy-D-glucose | cytosol | 4.2.1.46 | 1318635_._3_._peg_._2159 | -
rxn02000_c: dTDP-4-dehydro-6-deoxy-D-glucose 3,5-epimerase | dTDP-4-oxo-6-deoxy-D-glucose <-> dTDP-4-oxo-L-rhamnose | cytosol | 5.1.3.13 | 1318635_._3_._peg_._2160 | -
rxn02003_c: dTDP-6-deoxy-L-mannose:NADP+ 4-oxidoreductase | NADP + dTDP-rhamnose <-> NADPH + H+ + dTDP-4-oxo-L-rhamnose | cytosol | 1.1.1.133 | 1318635_._3_._peg_._2158 or 1318635_._3_._peg_._2158 | -
rxn00883_c: 1D-myo-Inositol 3-phosphate phosphohydrolase | H2O + Inositol 3-phosphate -> Phosphate + L-Inositol | cytosol | 3.1.3.25 | 1318635_._3_._peg_._1451 | -
rxn00879_c: myo-Inositol:NAD+ 2-oxidoreductase | NAD + L-Inositol <-> NADH + H+ + 2-Inosose | cytosol | 1.1.1.18 | 1318635_._3_._peg_._250 | -
rxn01593_c: ATP:streptomycin 6-phosphotransferase | ATP + Streptomycin <-> ADP + Streptomycin 6-phosphate | cytosol | 2.7.1.72 | 1318635_._3_._peg_._1340 | -
rxn00216_c: ATP:D-glucose 6-phosphotransferase | ATP + D-Glucose <-> ADP + H+ + D-glucose-6-phosphate | cytosol | 2.7.1.1, 2.7.1.2 | 1318635_._3_._peg_._1783 | -

Genes: 1318635_._3_._peg_._2160, 1318635_._3_._peg_._2159, 1318635_._3_._peg_._250, 1318635_._3_._peg_._2161, 1318635_._3_._peg_._1451, 1318635_._3_._peg_._1340, 1318635_._3_._peg_._1783, 1318635_._3_._peg_._2158